SRR9221912.asm1 (Gibbons-Lab/2021_microbiome_course_data): Selenoamino acid metabolism
Organism: an organism or community that the file does not name
4 reactions and 2 genes.
The model file names no subsystems; reactions are grouped by the subsystem or pathway that their identifiers have in BiGG, VMH, KEGG or MetaCyc, so a group may be only a fragment of its pathway.

- H2O + Se-Adenosylselenohomocysteine -> Adenosine + Selenohomocysteine in the cytosol. Se-Adenosylselenohomocysteine hydrolase (EC 3.3.1.1), encoded by k141_47_502.
- H2O + Se-Adenosylselenohomocysteine <-> Adenosine + Selenohomocysteine in the cytosol. Se-Adenosylselenohomocysteine hydrolase (EC 3.3.1.1), no gene assigned.
- O-Acetyl-L-serine + Selenide -> Acetate + Selenocysteine in the cytosol. O3-Acetyl-L-serine acetate-lyase (adding hydrogen sulfide), cytosol (EC 2.5.1.47), encoded by k141_28_5.
- NADPH + Selenocysteine -> L-Alanine + NADP+ + Selenide in the cytosol. Selenocysteine lyase (nadph), no gene assigned.